Reactions with no subsystem in Streptococcus mutans NVAB
Subsystem of AGORA2 Streptococcus mutans NVAB, a genome-scale metabolic model of Streptococcus mutans NVAB, version 2.01. It holds 11 reactions and 13 genes.

1. ATP synthase (four protons for one ATP) (ATPS4), EC 3.6.3.14
   ADP [cytosol] + 4 proton [extracellular space] + hydrogenphosphate [cytosol] → ATP [cytosol] + Water [cytosol] + 3 proton [cytosol]
   Genes: unknown genes and SMU53_RS07630 and unknown gene and SMU53_RS07640 and (SMU53_RS07625 or I6L88_RS02085 [WP_002262939.1]) and SMU53_RS07645 and SMU53_RS07635
   MetaNetX MNXR81785

2. cytochrome oxidase bd (ubiquinol-8: 2 protons) (CYTBD), EC 1.10.3.14
   2 proton [cytosol] + 0.5 O2 [cytosol] + Ubiquinol-8 [cytosol] → Water [cytosol] + 2 proton [extracellular space] + Ubiquinone-8 [cytosol]
   Genes: unknown gene and SMU53_RS04720 and unknown gene and SMU53_RS04715 and unknown genes
   MetaNetX MNXR55178

3. Fe2 NAD oxidoreductase (FE2DH)
   2 Fe2+ + proton + Nicotinamide adenine dinucleotide ⇌ 2 Fe3+ + Nicotinamide adenine dinucleotide - reduced  (cytosol)
   Genes: SMU53_RS01500
   MetaNetX MNXR7459

4. bio1
   0.0079397 10-Formyltetrahydrofolate + 0.0079397 2-Demethylmenaquinone 8 + 0.0079397 5-Methyltetrahydrofolate + 0.0079397 acyl carrier protein + 0.0018061 Peptidoglycan polymer (n subunits) + 0.0079397 Adenosylcobalamin + 0.0018061 Anteisoheptadecanoyllipoteichoic acid (n=24), linked, unsubstituted + 0.0018061 Anteisoheptadecanoyllipoteichoic acid (n=24), linked, N-acetyl-D-glucosamine + 0.0018061 Anteisoheptadecanoyllipoteichoic acid (n=24), linked, D-alanine substituted + 0.0018061 Anteisoheptadecanoyllipoteichoic acid (n=24), linked, glucose substituted + 0.26756 L-alanine + 0.0079397 S-Adenosyl-L-methionine + 0.1934 L-arginine + 0.14833 L-asparagine + 0.14833 L-aspartate + 41.2914 ATP + 0.0079397 calcium(2+) + 0.0079397 Chloride + 0.0085871 cardiolipin (tetraoctadecanoyl, n-C18:0) + 0.0085871 cardiolipin (14-methyl-hexadecanoyl, anteiso-C17) + 0.0085871 cardiolipin (15-methyl-hexadecanoyl, iso-C17) + 0.0079397 Coenzyme A + 0.0079397 Co2+ + 0.026124 CTP + 0.0079397 Cu2+ + 0.056954 L-cysteine + 0.016986 dATP + 0.0098908 dCTP + 0.0098908 dGTP + DNA replication + 0.016986 dTTP + 0.0079397 Flavin adenine dinucleotide oxidized + 0.0079397 Fe2+ + 0.0079397 Fe3+ + 0.261 L-glutamine + 0.261 L-glutamate + 0.40933 Glycine + 0.0018061 glycerol teichoic acid (n=45), linked, unsubstituted + 0.0018061 glycerol teichoic acid (n=45), linked, D-ala substituted + 0.0018061 glycerol teichoic acid (n=45), linked, glucose substituted + 0.0079397 Reduced glutathione + 0.042403 GTP + 41.257 proton + 0.081948 L-histidine + 0.0018061 Isoheptadecanoyllipoteichoic acid (n=24), linked, unsubstituted + 0.0018061 Isoheptadecanoyllipoteichoic acid (n=24), linked, N-acetyl-D-glucosamine + 0.0018061 Isoheptadecanoyllipoteichoic acid (n=24), linked, D-alanine substituted + 0.0018061 Isoheptadecanoyllipoteichoic acid (n=24), linked, glucose substituted + 0.27043 L-isoleucine + 0.0079397 potassium + 0.34746 L-leucine + 0.3237 L-lysine + 0.1135 L-methionine + 0.0079397 magnesium + 0.0079397 Mn2+ + 0.0079397 Menaquinone 8 + 0.0079397 Nicotinamide adenine dinucleotide + 0.0079397 Nicotinamide adenine dinucleotide phosphate + 0.0085871 phosphatidylethanolamine (dioctadecanoyl, n-C18:0) + 0.0085871 Phosphatidylethanolamine (14-methyl-hexadecanoyl, anteiso-C17) + 0.0085871 Phosphatidylethanolamine (15-methyl-hexadecanoyl, iso-C17) + 0.0085871 Phosphatidylglycerol (dioctadecanoyl, n-C18:0) + 0.0085871 Phosphatidylglycerol (14-methyl-hexadecanoyl, anteiso-C17) + 0.0085871 Phosphatidylglycerol (15-methyl-hexadecanoyl, iso-C17) + 0.17619 L-phenylalanine + 0.0079397 Protoheme + 0.16103 L-proline + Protein biosynthesis + 0.0079397 Putrescine + 0.0079397 Pyridoxal 5-phosphate + 0.0079397 Ubiquinone-8 + 0.0079397 Riboflavin + RNA transcription + 0.21675 L-serine + 0.0079397 Siroheme + 0.0079397 sulfate + 0.0079397 Spermidine + 0.0018061 Stearoyllipoteichoic acid (n=24), linked, unsubstituted + 0.0018061 Stearoyllipoteichoic acid (n=24), linked, N-acetyl-D-glucosamine + 0.0018061 Stearoyllipoteichoic acid (n=24), linked, D-alanine substituted + 0.0018061 Stearoyllipoteichoic acid (n=24), linked, glucose substituted + 0.0018061 minor teichoic acid (acetylgalactosamine glucose phosphate, n=30) + 0.0079397 5,6,7,8-Tetrahydrofolate + 0.0079397 Thiamine diphosphate + 0.18684 L-threonine + 0.054496 L-tryptophan + 0.11104 L-tyrosine + 0.0018061 Undecaprenyl diphosphate + 0.028225 UTP + 0.30772 L-valine + 0.0079397 Zinc → 0.0072242 Peptidoglycan polymer (n-1 subunits) + 41.257 ADP + 0.0079397 apoprotein + Produced biomass + 0.0079397 Cobinamide + 0.0079397 5,6-Dimethylbenzimidazole + 45.354 Water + 41.2491 hydrogenphosphate + 0.1849 Diphosphate  (cytosol)

5. flavin reductase (NAD) (FLVRx), EC 1.5.1.36, 1.5.1.41
   proton + Nicotinamide adenine dinucleotide - reduced + Riboflavin → Nicotinamide adenine dinucleotide + Reduced riboflavin  (cytosol)
   Genes: SMU53_RS00800
   MetaNetX MNXR82867

6. NADH dehydrogenase (menaquinone-8 & 0 protons) (NADH10), EC 1.6.5.3
   proton + Menaquinone 8 + Nicotinamide adenine dinucleotide - reduced → Menaquinol 8 + Nicotinamide adenine dinucleotide  (cytosol)
   Genes: WP_018110174.1 or I6L88_RS06350 [WP_002262062.1]
   MetaNetX MNXR83428

7. NADH dehydrogenase (ubiquinone-8 ) (NADH5), EC 1.6.5.3
   proton + Nicotinamide adenine dinucleotide - reduced + Ubiquinone-8 → Nicotinamide adenine dinucleotide + Ubiquinol-8  (cytosol)
   Genes: I6L88_RS06350 [WP_002262062.1] or WP_018110174.1
   MetaNetX MNXR83430

8. NADH dehydrogenase (ubiquinone-8 & 3.5 protons) (NADH6), EC 1.6.5.3
   4.5 proton [cytosol] + Nicotinamide adenine dinucleotide - reduced [cytosol] + Ubiquinone-8 [cytosol] → 3.5 proton [extracellular space] + Nicotinamide adenine dinucleotide [cytosol] + Ubiquinol-8 [cytosol]
   Genes: nox [WP_002268044.1]
   MetaNetX MNXR83431

9. NADH dehydrogenase (menaquinone-8 & 2 protons) (NADH7), EC 1.6.5.3
   3 proton [cytosol] + Menaquinone 8 [cytosol] + Nicotinamide adenine dinucleotide - reduced [cytosol] → 2 proton [extracellular space] + Menaquinol 8 [cytosol] + Nicotinamide adenine dinucleotide [cytosol]
   Genes: nox [WP_002268044.1]
   MetaNetX MNXR69516

10. NADH dehydrogenase (demethylmenaquinone-8 & 2.8 protons) (NADH8), EC 1.6.5.3
   2-Demethylmenaquinone 8 [cytosol] + 3.8 proton [cytosol] + Nicotinamide adenine dinucleotide - reduced [cytosol] → 2-Demethylmenaquinol 8 [cytosol] + 2.8 proton [extracellular space] + Nicotinamide adenine dinucleotide [cytosol]
   Genes: nox [WP_002268044.1]
   MetaNetX MNXR69517

11. NADH dehydrogenase (demethylmenaquinone-8 & 0 protons) (NADH9), EC 1.6.5.3
   2-Demethylmenaquinone 8 + proton + Nicotinamide adenine dinucleotide - reduced → 2-Demethylmenaquinol 8 + Nicotinamide adenine dinucleotide  (cytosol)
   Genes: WP_018110174.1 or I6L88_RS06350 [WP_002262062.1]
   MetaNetX MNXR26765

Genes: SMU53_RS07630, SMU53_RS07640, SMU53_RS07625, I6L88_RS02085, SMU53_RS07645, SMU53_RS07635, SMU53_RS04720, SMU53_RS04715, SMU53_RS01500, SMU53_RS00800, WP_018110174.1, I6L88_RS06350, nox